Sulfur metabolism in Escherichia coli KTE98
Subsystem of AGORA2 Escherichia coli KTE98, a genome-scale metabolic model of Escherichia coli KTE98, version 2.01. It holds 15 reactions and 21 genes.

1. S-Alkyl-L-cysteine S-oxide alkyl-sulfenate-lyase
   S-Alkyl-L-cysteine S-oxide ⇌ 2-aminoacrylic acid + Alkyl sulfenate  (cytosol)
   Genes: WP_001530871.1 or A1WI_RS14235

2. Adenosine phosphosulfate reductase (Menaquinol), EC 1.8.4.8
   Menaquinol 8 + Phosphoadenosine phosphosulfate → 2 H+ + Menaquinone 8 + adenosine 3,5-bismonophosphate(4-) + Sulfite  (cytosol)
   Genes: 1182698.3.2380_12.peg

3. 3-Phosphoadenylylsulfate:triglucosyl-1-O-alkyl-2-O-acylglycerol 6-sulfotransferase
   alpha-D-Glucosyl-1,6-alpha-D-glucosyl-1,6-alpha-D-glucosyl-1,3-1-O- alkyl-2-O-acylglycerol + Phosphoadenosine phosphosulfate ⇌ 6-Sulfo-alpha-D-glucosyl-1,6-alpha-D-glucosyl-1,6-alpha-D-glucosyl- 1,3-1-O-alkyl-2-O-acylglycerol + H+ + adenosine 3,5-bismonophosphate(4-)  (cytosol)
   Genes: WP_016242936.1

4. sulfite reductase (NADPH2), EC 1.8.1.2
   5 H+ + 3 NADPH + Sulfite → 3 H2O + Hydrogen sulfide + 3 NADP+  (cytosol)
   Genes: 1182698.3.2378_15.peg or 1182698.3.2379_14.peg

5. Thiosulfate thiol sulfurtransferase
   2 Reduced glutathione + thiosulfate(2-) ⇌ Oxidized glutathione + Hydrogen sulfide + Sulfite  (cytosol)
   Genes: WP_000144556.1

6. Thiosulfate Sulfurtransferase, EC 2.8.1.1
   hydrogen cyanide + thiosulfate(2-) ⇌ H+ + Sulfite + thiocyanate  (cytosol)
   Genes: A1WI_RS16215

7. thiol-containing-reductant:hydroperoxide oxidoreductase
   2 Aryl thiol + Hydroperoxide ⇌ H2O + alcohol + Oxidized thiol-containing reductant (R-S-S-R)  (cytosol)
   Genes: WP_001068682.1

8. 2-mercaptoethanesulfonate,acetoacetate:NADP+ oxidoreductase
   Acetoacetate + Coenzyme M + NADP+ ⇌ CO2 + NADPH + 2-(2-Oxopropylthio)ethanesulfonate  (cytosol)
   Genes: WP_000537432.1

9. S-Methyl-3-phospho-1-thio-D-glycerate phosphohydrolase
   H2O + S-Methyl-3-phospho-1-thio-D-glycerate ⇌ H+ + S-Methyl-1-thio-D-glycerate + phosphate  (cytosol)
   Genes: A1WI_RS16010 or WP_001031735.1

10. Sulfoacetaldehyde acetyltransferase, EC 2.3.3.15
   phosphate + Sulfoacetaldehyde → Acetyl phosphate + H+ + Sulfite  (cytosol)
   Genes: A1WI_RS00610

11. Sulfate adenyltransferase, EC 2.7.7.4
   ATP + GTP + H2O + sulfate → 5-adenylyl sulfate(2-) + GDP + phosphate + Diphosphate  (cytosol)
   Genes: (A1WI_RS12505 or WP_000372392.1) and A1WI_RS12500

12. Taurine dioxygenase, EC 1.14.11.17
   2-Oxoglutarate + O2 + Taurine → Aminoacetaldehyde + CO2 + H+ + Sulfite + Succinate  (cytosol)
   Genes: A1WI_RS00765

13. FMN-dependent monooxygenase taurine
   Reduced FMN + O2 + Taurine → Aminoacetaldehyde + FMN + H2O + H+ + Sulfite  (cytosol)
   Genes: A1WI_RS09215 or WP_000055979.1

14. AMP,sulfite:thioredoxin-disulfide oxidoreductase(adenosine-5-phosphosulfate-forming), EC 1.8.4.10
   H2O + Phosphoadenosine phosphosulfate + Reduced thioredoxin → AMP + 2 H+ + phosphate + Sulfite + Oxidized thioredoxin  (cytosol)
   Genes: unknown gene and A1WI_RS12560

15. Thioredoxin reductase (EC 1.8.1.9)
   H+ + NADPH + Oxidized thioredoxin ⇌ NADP+ + Reduced thioredoxin  (cytosol)
   Genes: A1WI_RS09465